Miscellaneous in Bacteroides fragilis CL05T00C42
Subsystem of AGORA2 Bacteroides fragilis CL05T00C42, a genome-scale metabolic model of Bacteroides fragilis CL05T00C42, version 2.01. It holds 15 reactions and 35 genes.

1. alpha-amino acid:NADP+ oxidoreductase (deaminating)
   alpha-Amino acid + H2O + NADP+ <-> 2-Oxocarboxylate + NADPH + Ammonium  (cytosol)
   Genes: WP_005790557.1

2. ADP:alpha-D-aldose-1-phosphate adenylyltransferase
   ADP + beta-L-Aldose 1-phosphate <-> ADP-aldose + phosphate  (cytosol)
   Genes: WP_005786535.1

3. Amide hydrolase
   Amide + H2O <-> R total + Ammonium  (cytosol)
   Genes: (WP_005801693.1 or HMPREF1079_RS12965) or (HMPREF1079_RS10040 or WP_005797284.1 or HMPREF1079_RS20390 or WP_017141968.1) or HMPREF1079_RS15310 or HMPREF1079_RS03955

4. cyclic 2,3-diphosphoglycerate synthase
   2,3-bisphosphonato-D-glycerate(5-) + ATP + H+ <-> ADP + Cyclic 2,3-bisphospho-D-glycerate + phosphate  (cytosol)
   Genes: WP_005791741.1 or HMPREF1079_RS00640

5. D-Glyceraldehyde 3-phosphate phosphatase
   L-arginine + Glyceraldehyde 3-phosphate <-> H+ + L-N2-(2-Carboxyethyl)arginine + phosphate  (cytosol)
   Genes: HMPREF1079_RS09295 or WP_005790583.1

6. Carboxylic Acid Dissociation, EC 4.2.1.1
   CO2 + H2O <-> H+ + Bicarbonate  (cytosol)
   Genes: HMPREF1079_RS07055 or WP_005789526.1

7. Peptidylproline Cis-Trans-Isomerase, EC 5.2.1.8
   Peptidylproline-(Omega=0) <-> Peptidylproline-(Omega=180)  (cytosol)
   Genes: HMPREF1079_RS02330 or WP_005804244.1 or WP_005790721.1 or WP_005791914.1 or WP_005803854.1 or WP_005801192.1 or WP_005787219.1 or WP_005791853.1

8. Monoamide of a dicarboxylic acid amidohydrolase
   H2O + Monoamide of a dicarboxylic acid <-> Dicarboxylate + Ammonium  (cytosol)
   Genes: HMPREF1079_RS15310

9. alcohol:NAD+ oxidoreductase
   2-Hydroxymethylnaphthalene + NAD+ <-> 2-Naphthaldehyde + H+ + NADH  (cytosol)
   Genes: WP_005800851.1 or HMPREF1079_RS17695 or WP_005788268.1 or HMPREF1079_RS17690

10. alcohol:NAD+ oxidoreductase
   1-Hydroxymethylnaphthalene + NAD+ <-> 1-Naphthaldehyde + H+ + NADH  (cytosol)
   Genes: HMPREF1079_RS17695 or WP_005800851.1 or WP_005788268.1 or HMPREF1079_RS17690

11. primary_alcohol:NAD+ oxidoreductase
   Primary alcohol + NAD+ <-> Aldehyde + H+ + NADH  (cytosol)
   Genes: HMPREF1079_RS17695 or WP_005800851.1 or HMPREF1079_RS17690 or WP_005788268.1

12. [Acetyl-CoA carboxylase] phosphate phosphohydrolase
   [Acetyl-CoA carboxylase] phosphate + H2O <-> [Acetyl-CoA carboxylase] + H+ + phosphate  (cytosol)
   Genes: WP_005803001.1 or WP_005800954.1

13. Peroxidase (Multiple Substrates), EC 1.11.1.21, 1.11.1.6, 1.11.1.7
   Hydrogen peroxide + methanol -> formaldehyde + 2 H2O  (cytosol)
   Genes: (HMPREF1079_RS16955 or WP_005785885.1) or (WP_005803444.1 or WP_005787656.1)

14. Secondary_alcohol:NAD+ oxidoreductase
   Secondary alcohol + NAD+ <-> H+ + Ketone + NADH  (cytosol)
   Genes: WP_005788268.1 or HMPREF1079_RS17690 or HMPREF1079_RS17695 or WP_005800851.1

15. S-Adenosyl-L-methionine:tRNA-uridine 3-(3-amino-3-carboxypropyl)transferase
   tRNA-Uridine + S-Adenosyl-L-methionine <-> 5-Methylthioadenosine + 5 H+ + tRNA 3-(3-amino-3-carboxypropyl)-uridine  (cytosol)
   Genes: HMPREF1079_RS09500

Genes: WP_005790557.1, WP_005786535.1, WP_005801693.1, HMPREF1079_RS12965, HMPREF1079_RS10040, WP_005797284.1, HMPREF1079_RS20390, WP_017141968.1, HMPREF1079_RS15310, HMPREF1079_RS03955, WP_005791741.1, HMPREF1079_RS00640, HMPREF1079_RS09295, WP_005790583.1, HMPREF1079_RS07055, WP_005789526.1, HMPREF1079_RS02330, WP_005804244.1, WP_005790721.1, WP_005791914.1, WP_005803854.1, WP_005801192.1, WP_005787219.1, WP_005791853.1, WP_005800851.1, HMPREF1079_RS17695, WP_005788268.1, HMPREF1079_RS17690, WP_005803001.1, WP_005800954.1, HMPREF1079_RS16955, WP_005785885.1, WP_005803444.1, WP_005787656.1, HMPREF1079_RS09500